Pathway: Fatty acid biosynthesis - Buchnera aphidicola BCc
KEGG pathway bcc00061
Organism: Buchnera aphidicola BCc (Prokaryotes > Bacteria > Enterobacteria > Buchnera)
Projected from a reference pathway through KEGG orthologs, so not all of it need apply to this organism.
Class: Metabolism > Lipid metabolism

[Fatty acid biosynthesis, elongation (module M00083, complete in this genome)]
(1) Acetyl-[acyl-carrier protein] + Malonyl-[acyl-carrier protein] => Acetoacetyl-[acp]. Acetyl-[acyl-carrier protein] + Malonyl-[acyl-carrier protein] <=> Acetoacetyl-[acp] + CO2 + Acyl-carrier protein (R04355, EC 2.3.1.41). Catalysed by 3-oxoacyl-[acyl-carrier-protein] synthase I: fabB (BCc_056).
(2) Acetoacetyl-[acp] <=> (3R)-3-Hydroxybutanoyl-[acyl-carrier protein]. (3R)-3-Hydroxybutanoyl-[acyl-carrier protein] + NADP+ <=> Acetoacetyl-[acp] + NADPH + H+ (R04533, EC 1.1.1.100). Catalysed by 3-oxoacyl-[acyl-carrier protein] reductase: fabG (BCc_217).
(3) (3R)-3-Hydroxybutanoyl-[acyl-carrier protein] <=> But-2-enoyl-[acyl-carrier protein]. (3R)-3-Hydroxybutanoyl-[acyl-carrier protein] <=> But-2-enoyl-[acyl-carrier protein] + H2O (R04428, EC 4.2.1.59). Catalysed by 3-hydroxyacyl-[acyl-carrier-protein] dehydratase: fabZ (BCc_147).
(4) But-2-enoyl-[acyl-carrier protein] <=> Butyryl-[acp]. Butyryl-[acp] + NAD+ <=> But-2-enoyl-[acyl-carrier protein] + NADH + H+ (R04429, EC 1.3.1.9). Catalysed by enoyl-[acyl-carrier protein] reductase I: fabI (BCc_167). Alternatively: Butyryl-[acp] + NADP+ <=> But-2-enoyl-[acyl-carrier protein] + NADPH + H+ (R04430, EC 1.3.1.10). Catalysed by enoyl-[acyl-carrier protein] reductase I: fabI.
(5) Butyryl-[acp] + Malonyl-[acyl-carrier protein] => 3-Oxohexanoyl-[acp]. Butyryl-[acp] + Malonyl-[acyl-carrier protein] <=> 3-Oxohexanoyl-[acp] + CO2 + Acyl-carrier protein (R04952, EC 2.3.1.41). Catalysed by 3-oxoacyl-[acyl-carrier-protein] synthase I: fabB.
(6) 3-Oxohexanoyl-[acp] <=> (3R)-3-Hydroxyhexanoyl-[acyl-carrier protein]. (3R)-3-Hydroxyhexanoyl-[acyl-carrier protein] + NADP+ <=> 3-Oxohexanoyl-[acp] + NADPH + H+ (R04953, EC 1.1.1.100). Catalysed by 3-oxoacyl-[acyl-carrier protein] reductase: fabG.
(7) (3R)-3-Hydroxyhexanoyl-[acyl-carrier protein] <=> trans-Hex-2-enoyl-[acp]. (3R)-3-Hydroxyhexanoyl-[acyl-carrier protein] <=> trans-Hex-2-enoyl-[acp] + H2O (R04954, EC 4.2.1.59). Catalysed by 3-hydroxyacyl-[acyl-carrier-protein] dehydratase: fabZ.
(8) trans-Hex-2-enoyl-[acp] <=> Hexanoyl-[acp]. Hexanoyl-[acp] + NAD+ <=> trans-Hex-2-enoyl-[acp] + NADH + H+ (R04955, EC 1.3.1.9). Catalysed by enoyl-[acyl-carrier protein] reductase I: fabI. Alternatively: Hexanoyl-[acp] + NADP+ <=> trans-Hex-2-enoyl-[acp] + NADPH + H+ (R04956, EC 1.3.1.10). Catalysed by enoyl-[acyl-carrier protein] reductase I: fabI.
(9) Hexanoyl-[acp] + Malonyl-[acyl-carrier protein] => 3-Oxooctanoyl-[acp]. Hexanoyl-[acp] + Malonyl-[acyl-carrier protein] <=> 3-Oxooctanoyl-[acp] + CO2 + Acyl-carrier protein (R04957, EC 2.3.1.41). Catalysed by 3-oxoacyl-[acyl-carrier-protein] synthase I: fabB.
(10) 3-Oxooctanoyl-[acp] <=> (3R)-3-Hydroxyoctanoyl-[acyl-carrier protein]. (3R)-3-Hydroxyoctanoyl-[acyl-carrier protein] + NADP+ <=> 3-Oxooctanoyl-[acp] + NADPH + H+ (R04536, EC 1.1.1.100). Catalysed by 3-oxoacyl-[acyl-carrier protein] reductase: fabG.
(11) (3R)-3-Hydroxyoctanoyl-[acyl-carrier protein] <=> trans-Oct-2-enoyl-[acp]. (3R)-3-Hydroxyoctanoyl-[acyl-carrier protein] <=> trans-Oct-2-enoyl-[acp] + H2O (R04537, EC 4.2.1.59). Catalysed by 3-hydroxyacyl-[acyl-carrier-protein] dehydratase: fabZ.
(12) trans-Oct-2-enoyl-[acp] <=> Octanoyl-[acp]. Octanoyl-[acp] + NAD+ <=> trans-Oct-2-enoyl-[acp] + NADH + H+ (R04958, EC 1.3.1.9). Catalysed by enoyl-[acyl-carrier protein] reductase I: fabI. Alternatively: Octanoyl-[acp] + NADP+ <=> trans-Oct-2-enoyl-[acp] + NADPH + H+ (R04959, EC 1.3.1.10). Catalysed by enoyl-[acyl-carrier protein] reductase I: fabI.
(13) Octanoyl-[acp] + Malonyl-[acyl-carrier protein] => 3-Oxodecanoyl-[acp]. Octanoyl-[acp] + Malonyl-[acyl-carrier protein] <=> 3-Oxodecanoyl-[acp] + CO2 + Acyl-carrier protein (R04960, EC 2.3.1.41). Catalysed by 3-oxoacyl-[acyl-carrier-protein] synthase I: fabB.
(14) 3-Oxodecanoyl-[acp] <=> (3R)-3-Hydroxydecanoyl-[acyl-carrier protein]. (3R)-3-Hydroxydecanoyl-[acyl-carrier protein] + NADP+ <=> 3-Oxodecanoyl-[acp] + NADPH (R04534, EC 1.1.1.100). Catalysed by 3-oxoacyl-[acyl-carrier protein] reductase: fabG.
(15) (3R)-3-Hydroxydecanoyl-[acyl-carrier protein] <=> trans-Dec-2-enoyl-[acp]. (3R)-3-Hydroxydecanoyl-[acyl-carrier protein] <=> trans-Dec-2-enoyl-[acp] + H2O (R04535, EC 4.2.1.59). Catalysed by 3-hydroxyacyl-[acyl-carrier-protein] dehydratase: fabZ.
(16) trans-Dec-2-enoyl-[acp] <=> Decanoyl-[acp]. Decanoyl-[acp] + NAD+ <=> trans-Dec-2-enoyl-[acp] + NADH + H+ (R04961, EC 1.3.1.9). Catalysed by enoyl-[acyl-carrier protein] reductase I: fabI. Alternatively: Decanoyl-[acp] + NADP+ <=> trans-Dec-2-enoyl-[acp] + NADPH + H+ (R04962, EC 1.3.1.10). Catalysed by enoyl-[acyl-carrier protein] reductase I: fabI.
(17) Decanoyl-[acp] + Malonyl-[acyl-carrier protein] => 3-Oxododecanoyl-[acp]. Decanoyl-[acp] + Malonyl-[acyl-carrier protein] <=> 3-Oxododecanoyl-[acp] + CO2 + Acyl-carrier protein (R04963, EC 2.3.1.41). Catalysed by 3-oxoacyl-[acyl-carrier-protein] synthase I: fabB.
(18) 3-Oxododecanoyl-[acp] <=> (3R)-3-Hydroxydodecanoyl-[acyl-carrier protein]. (3R)-3-Hydroxydodecanoyl-[acyl-carrier protein] + NADP+ <=> 3-Oxododecanoyl-[acp] + NADPH + H+ (R04964, EC 1.1.1.100). Catalysed by 3-oxoacyl-[acyl-carrier protein] reductase: fabG.
(19) (3R)-3-Hydroxydodecanoyl-[acyl-carrier protein] <=> trans-Dodec-2-enoyl-[acp]. (3R)-3-Hydroxydodecanoyl-[acyl-carrier protein] <=> trans-Dodec-2-enoyl-[acp] + H2O (R04965, EC 4.2.1.59). Catalysed by 3-hydroxyacyl-[acyl-carrier-protein] dehydratase: fabZ.
(20) trans-Dodec-2-enoyl-[acp] <=> Dodecanoyl-[acyl-carrier protein]. Dodecanoyl-[acyl-carrier protein] + NAD+ <=> trans-Dodec-2-enoyl-[acp] + NADH + H+ (R04724, EC 1.3.1.9). Catalysed by enoyl-[acyl-carrier protein] reductase I: fabI. Alternatively: Dodecanoyl-[acyl-carrier protein] + NADP+ <=> trans-Dodec-2-enoyl-[acp] + NADPH + H+ (R04725, EC 1.3.1.10). Catalysed by enoyl-[acyl-carrier protein] reductase I: fabI.
(21) Dodecanoyl-[acyl-carrier protein] + Malonyl-[acyl-carrier protein] => 3-Oxotetradecanoyl-[acp]. Dodecanoyl-[acyl-carrier protein] + Malonyl-[acyl-carrier protein] <=> 3-Oxotetradecanoyl-[acp] + CO2 + Acyl-carrier protein (R04726, EC 2.3.1.41). Catalysed by 3-oxoacyl-[acyl-carrier-protein] synthase I: fabB.
(22) 3-Oxotetradecanoyl-[acp] <=> (3R)-3-Hydroxytetradecanoyl-[acyl-carrier protein]. (3R)-3-Hydroxytetradecanoyl-[acyl-carrier protein] + NADP+ <=> 3-Oxotetradecanoyl-[acp] + NADPH + H+ (R04566, EC 1.1.1.100). Catalysed by 3-oxoacyl-[acyl-carrier protein] reductase: fabG.
(23) (3R)-3-Hydroxytetradecanoyl-[acyl-carrier protein] <=> trans-Tetradec-2-enoyl-[acp]. (3R)-3-Hydroxytetradecanoyl-[acyl-carrier protein] <=> trans-Tetradec-2-enoyl-[acp] + H2O (R04568, EC 4.2.1.59). Catalysed by 3-hydroxyacyl-[acyl-carrier-protein] dehydratase: fabZ.
(24) trans-Tetradec-2-enoyl-[acp] <=> Tetradecanoyl-[acp]. Tetradecanoyl-[acp] + NAD+ <=> trans-Tetradec-2-enoyl-[acp] + NADH + H+ (R04966, EC 1.3.1.9). Catalysed by enoyl-[acyl-carrier protein] reductase I: fabI. Alternatively: Tetradecanoyl-[acp] + NADP+ <=> trans-Tetradec-2-enoyl-[acp] + NADPH + H+ (R04967, EC 1.3.1.10). Catalysed by enoyl-[acyl-carrier protein] reductase I: fabI.
(25) Tetradecanoyl-[acp] + Malonyl-[acyl-carrier protein] => 3-Oxohexadecanoyl-[acp]. Tetradecanoyl-[acp] + Malonyl-[acyl-carrier protein] <=> 3-Oxohexadecanoyl-[acp] + CO2 + Acyl-carrier protein (R04968, EC 2.3.1.41). Catalysed by 3-oxoacyl-[acyl-carrier-protein] synthase I: fabB.
(26) 3-Oxohexadecanoyl-[acp] <=> (3R)-3-Hydroxypalmitoyl-[acyl-carrier protein]. (3R)-3-Hydroxypalmitoyl-[acyl-carrier protein] + NADP+ <=> 3-Oxohexadecanoyl-[acp] + NADPH + H+ (R04543, EC 1.1.1.100). Catalysed by 3-oxoacyl-[acyl-carrier protein] reductase: fabG.
(27) (3R)-3-Hydroxypalmitoyl-[acyl-carrier protein] <=> trans-Hexadec-2-enoyl-[acp]. (3R)-3-Hydroxypalmitoyl-[acyl-carrier protein] <=> trans-Hexadec-2-enoyl-[acp] + H2O (R04544, EC 4.2.1.59). Catalysed by 3-hydroxyacyl-[acyl-carrier-protein] dehydratase: fabZ.
(28) trans-Hexadec-2-enoyl-[acp] <=> Hexadecanoyl-[acp]. Hexadecanoyl-[acp] + NAD+ <=> trans-Hexadec-2-enoyl-[acp] + NADH + H+ (R04969, EC 1.3.1.9). Catalysed by enoyl-[acyl-carrier protein] reductase I: fabI. Alternatively: Hexadecanoyl-[acp] + NADP+ <=> trans-Hexadec-2-enoyl-[acp] + NADPH + H+ (R04970, EC 1.3.1.10). Catalysed by enoyl-[acyl-carrier protein] reductase I: fabI.

[Further reactions]
Malonyl-CoA => Malonyl-[acyl-carrier protein]. Malonyl-CoA + Acyl-carrier protein <=> CoA + Malonyl-[acyl-carrier protein] (R01626, EC 2.3.1.39). Catalysed by [acyl-carrier-protein] S-malonyltransferase: fabD (BCc_216).
Acyl-[acyl-carrier protein] + Malonyl-[acyl-carrier protein] => 3-Oxoacyl-[acyl-carrier protein]. Acyl-[acyl-carrier protein] + Malonyl-[acyl-carrier protein] <=> 3-Oxoacyl-[acyl-carrier protein] + CO2 + Acyl-carrier protein (R02768, EC 2.3.1.41). Catalysed by 3-oxoacyl-[acyl-carrier-protein] synthase I: fabB.
3-Oxoacyl-[acyl-carrier protein] <=> (3R)-3-Hydroxyacyl-[acyl-carrier protein]. (3R)-3-Hydroxyacyl-[acyl-carrier protein] + NADP+ <=> 3-Oxoacyl-[acyl-carrier protein] + NADPH + H+ (R02767, EC 1.1.1.100). Catalysed by 3-oxoacyl-[acyl-carrier protein] reductase: fabG.
(3R)-3-Hydroxyacyl-[acyl-carrier protein] <=> trans-2,3-Dehydroacyl-[acyl-carrier protein]. (3R)-3-Hydroxyacyl-[acyl-carrier protein] <=> trans-2,3-Dehydroacyl-[acyl-carrier protein] + H2O (R10208, EC 4.2.1.59). Catalysed by 3-hydroxyacyl-[acyl-carrier-protein] dehydratase: fabZ.
trans-2,3-Dehydroacyl-[acyl-carrier protein] <=> Acyl-[acyl-carrier protein]. Acyl-[acyl-carrier protein] + NAD+ <=> trans-2,3-Dehydroacyl-[acyl-carrier protein] + NADH + H+ (R01403, EC 1.3.1.9). Catalysed by enoyl-[acyl-carrier protein] reductase I: fabI.
trans-2,3-Dehydroacyl-[acyl-carrier protein] <=> Acyl-[acyl-carrier protein]. Acyl-[acyl-carrier protein] + NADP+ <=> trans-2,3-Dehydroacyl-[acyl-carrier protein] + NADPH + H+ (R01404, EC 1.3.1.10). Catalysed by enoyl-[acyl-carrier protein] reductase I: fabI.
Hexadecanoyl-[acp] + Malonyl-[acyl-carrier protein] => 3-Oxostearoyl-[acp]. Hexadecanoyl-[acp] + Malonyl-[acyl-carrier protein] <=> 3-Oxostearoyl-[acp] + Acyl-carrier protein + CO2 (R07762, EC 2.3.1.41). Catalysed by 3-oxoacyl-[acyl-carrier-protein] synthase I: fabB.
3-Oxostearoyl-[acp] <=> (3R)-3-Hydroxyoctadecanoyl-[acyl-carrier protein]. 3-Oxostearoyl-[acp] + NADPH + H+ <=> (3R)-3-Hydroxyoctadecanoyl-[acyl-carrier protein] + NADP+ (R07763, EC 1.1.1.100). Catalysed by 3-oxoacyl-[acyl-carrier protein] reductase: fabG.
(3R)-3-Hydroxyoctadecanoyl-[acyl-carrier protein] <=> (2E)-Octadecenoyl-[acp]. (3R)-3-Hydroxyoctadecanoyl-[acyl-carrier protein] <=> (2E)-Octadecenoyl-[acp] + H2O (R07764, EC 2.3.1.-, 4.2.1.-). Catalysed by 3-hydroxyacyl-[acyl-carrier-protein] dehydratase: fabZ.
(2E)-Octadecenoyl-[acp] <=> Octadecanoyl-[acyl-carrier protein]. (2E)-Octadecenoyl-[acp] + NADH + H+ <=> Octadecanoyl-[acyl-carrier protein] + NAD+ (R07765, EC 1.3.1.9). Catalysed by enoyl-[acyl-carrier protein] reductase I: fabI.

[Other genes on the map]
acpP (BCc_218): acyl carrier protein [K02078]

[Modules complete in this genome]
Fatty acid biosynthesis, elongation (M00083)
